One subsystem of NT5004 (franciscozorrilla/melanie_screen_GEMs), a genome-scale metabolic model of an organism or community that the file does not name: 8 reactions and 6 genes.
The model file names no subsystems; reactions are grouped by the subsystem or pathway that their identifiers have in BiGG, VMH, KEGG or MetaCyc, so a group may be only a fragment of its pathway.

reaction | equation | compartment | EC | gene rule | PMID
L-alanine dehydrogenase | L-Alanine + H2O + NAD+ -> H+ + NADH + Ammonium + Pyruvate | cytosol | 1.4.1.1 | NZ_CP040530_1_4289 | -
Carboxyspermidine dehydrogenase | L-Aspartate 4-semialdehyde + H+ + NADPH + Putrescine -> H2O + NADP+ + Carboxyspermidine | cytosol | 1.5.1.43 | NZ_CP040530_1_2520 | -
Carboxynorspermidine decarboxylase | H+ + Carboxyspermidine -> CO2 + Spermidine | cytosol | 4.1.1.96 | NZ_CP040530_1_3391 | -
LL-diaminopimelate aminotransferase | LL-2,6-Diaminoheptanedioate + 2-Oxoglutarate -> L-Glutamate + H+ + H2O + 2,3,4,5-Tetrahydrodipicolinate | cytosol | 2.6.1.83 | NZ_CP040530_1_3253 | -
Phenylacetate-CoA ligase (hydroxyphenylacetate) | ATP + CoA + 4-Hydroxyphenylacetate -> AMP + Diphosphate + 4 Hydroxyphenylacetyl CoA C29H42N7O18P3S | cytosol | 6.2.1.- | NZ_CP040530_1_3278 | -
Phenylacetate-CoA ligase (indoleacetate) | ATP + CoA + Indole 3 acetate -> AMP + Diphosphate + S-2-(indol-3-yl)acetyl-CoA | cytosol | - | NZ_CP040530_1_3278 | -
PUTA3 | L-Glutamate 5-semialdehyde + H2O + NAD+ -> L-Glutamate + 2 H+ + NADH | cytosol | 1.2.1.88 | NZ_CP040530_1_990 | -
Phosphoserine:homoserine phosphotransferase | L-Homoserine + O-Phospho-L-serine -> O-Phospho-L-homoserine + L-Serine | cytosol | - | - | -

Genes: NZ_CP040530_1_4289, NZ_CP040530_1_3391, NZ_CP040530_1_2520, NZ_CP040530_1_3253, NZ_CP040530_1_3278, NZ_CP040530_1_990

Subsystem: Amino Acid Metabolism